output_orthofinder_from_UTI89 (PaulineGHG/aucomana): lipid IVA biosynthesis (P. putida)
Organism: an organism or community that the file does not name
4 reactions and 4 genes.

1. UDP-2,3-diacylglucosamine hydrolase
   UDP-2-N-[(3R)-3-hydroxydodecanoyl]-3-O-[(3R)-3-hydroxydecanoyl]-α-D-glucosamine + H2O -> UMP + lipid X (P. putida) + 2 H+  (cytosol)
   Genes: LF82_1228

2. lipid-A-disaccharide synthase
   UDP-2-N-[(3R)-3-hydroxydodecanoyl]-3-O-[(3R)-3-hydroxydecanoyl]-α-D-glucosamine + lipid X (P. putida) -> lipid A disaccharide (P. putida) + UDP + H+  (cytosol)
   Genes: LF82_1225

3. tetraacyldisaccharide 4'-kinase
   lipid A disaccharide (P. putida) + ATP -> lipid IVA (P. putida) + ADP + H+  (cytosol)
   Genes: LF82_1229

4. UDP-N-acetylglucosamine acetyltransferase
   UDP-N-acetyl-α-D-glucosamine + a (3R)-3-hydroxydecanoyl-[acp] -> UDP-3-O-[(3R)-3-hydroxydecanoyl]-N-acetyl-α-D-glucosamine + a soluble [acyl-carrier protein]  (cytosol)
   Genes: LF82_1224

Genes: LF82_1229, LF82_1225, LF82_1228, LF82_1224